One subsystem of iCyh755 (Fxe/biomodels), a genome-scale metabolic model of an organism or community that the file does not name: 3 reactions and 3 genes.
The model file names no subsystems; reactions are grouped by the subsystem or pathway that their identifiers have in BiGG, VMH, KEGG or MetaCyc, so a group may be only a fragment of its pathway.

reaction | equation | compartment | EC | gene rule | PMID
L-Glutamate racemase | L-Glutamate <=> D-Glutamate | cytosol | 5.1.1.3 | Cyan8802_0603 | -
UDP-N-acetylmuramoyl-L-alanine:D-glutamate ligase(ADP-forming) | ATP + D-Glutamate + UDP-N-acetylmuramoyl-L-alanine => H+ + ADP + Phosphate + UDP-N-acetylmuramoyl-L-alanyl-D-glutamate | cytosol | 6.3.2.9 | Cyan8802_3818 | -
UDP-N-acetylmuramate:L-alanine ligase (ADP-forming) | L-Alanine + ATP + UDP-MurNAc => H+ + ADP + Phosphate + UDP-N-acetylmuramoyl-L-alanine | cytosol | 6.3.2.8 | Cyan8802_3550 | -

Subsystem: D-Glutamine and D-glutamate metabolism